Parabacteroides_sp__ASF519_SEED_model (gregmedlock/bagm): Reactions with no subsystem (part 2 of 2)
Organism: Parabacteroides sp. ASF519
325 reactions and 241 genes.

160. ATP:guanidinoethyyl-methyl-phosphate phosphotransferase, EC 2.7.3.7
   ATP + Guanidinoethyl methyl phosphate ⇌ ADP + H+ + N'-Phosphoguanidinoethyl methyl phosphate  (cytosol_0)
   Genes: fig|1235803.3.peg.3267

161. Sulfate adenyltransferase
   H2O + ATP + GTP + Sulfate ⇌ Phosphate + PPi + GDP + H+ + APS  (cytosol_0)
   Genes: fig|1235803.3.peg.4577 and fig|1235803.3.peg.4578

162. O-Succinylbenzoyl-CoA 1,4-dihydroxy-2-naphthoate-lyase, EC 4.1.3.36
   Succinylbenzoyl-CoA ⇌ CoA + 1-4-Dihydroxy-2-naphthoate  (cytosol_0)
   Genes: fig|1235803.3.peg.4852

163. Deoxylimonate A-ring-lactonohydrolase, EC 3.1.1.46
   H2O + Deoxylimonate ⇌ H+ + Deoxylimononic acid D-ring-lactone  (cytosol_0)
   Genes: fig|1235803.3.peg.912

164. succinate dehyrdogenase
   FADH2 + Ubiquinone-8 → FAD + H+ + Ubiquinol-8  (cytosol_0)
   Genes: fig|1235803.3.peg.1785 and fig|1235803.3.peg.1786

165. Lactose galactohydrolase, EC 3.2.1.108, 3.2.1.23
   H2O + LACT ⇌ D-Glucose + Galactose  (cytosol_0)
   Genes: (fig|1235803.3.peg.3725 or fig|1235803.3.peg.3122 or fig|1235803.3.peg.3150 or fig|1235803.3.peg.2951 or fig|1235803.3.peg.5263 or fig|1235803.3.peg.2942 or fig|1235803.3.peg.1549 or fig|1235803.3.peg.3492 or fig|1235803.3.peg.2044 or fig|1235803.3.peg.2835 or fig|1235803.3.peg.5255 or fig|1235803.3.peg.2077 or fig|1235803.3.peg.3775 or fig|1235803.3.peg.3233 or fig|1235803.3.peg.623 or fig|1235803.3.peg.4188 or fig|1235803.3.peg.3626 or fig|1235803.3.peg.3529 or fig|1235803.3.peg.3823 or fig|1235803.3.peg.572 or fig|1235803.3.peg.273 or fig|1235803.3.peg.162 or fig|1235803.3.peg.586 or fig|1235803.3.peg.5266 or fig|1235803.3.peg.5241) or (fig|1235803.3.peg.3492 or fig|1235803.3.peg.1549 or fig|1235803.3.peg.2044 or fig|1235803.3.peg.2835 or fig|1235803.3.peg.5255 or fig|1235803.3.peg.5263 or fig|1235803.3.peg.2942 or fig|1235803.3.peg.2951 or fig|1235803.3.peg.3725 or fig|1235803.3.peg.3150 or fig|1235803.3.peg.3122 or fig|1235803.3.peg.586 or fig|1235803.3.peg.5266 or fig|1235803.3.peg.5241 or fig|1235803.3.peg.3823 or fig|1235803.3.peg.572 or fig|1235803.3.peg.273 or fig|1235803.3.peg.162 or fig|1235803.3.peg.4188 or fig|1235803.3.peg.3626 or fig|1235803.3.peg.3529 or fig|1235803.3.peg.2077 or fig|1235803.3.peg.623 or fig|1235803.3.peg.3775 or fig|1235803.3.peg.3233)

166. D-Glucose-1-phosphate:D-glucose-1-phosphate 6-phosphotransferase, EC 2.7.1.41
   2 H+ + 2 Glucose-1-phosphate ⇌ D-Glucose + D-glucose-1,6-biphosphate  (cytosol_0)
   Genes: fig|1235803.3.peg.1600

167. D glucose aldose ketose isomerase, EC 5.3.1.5
   D-Glucose ⇌ D-Fructose  (cytosol_0)
   Genes: fig|1235803.3.peg.5470 or fig|1235803.3.peg.423

168. ATP:D-fructose 6-phosphotransferase, EC 2.7.1.1, 2.7.1.4
   ATP + D-Fructose ⇌ ADP + H+ + D-fructose-6-phosphate  (cytosol_0)
   Genes: fig|1235803.3.peg.2086 or fig|1235803.3.peg.1456

169. ADP:D-fructose-6-phosphate 1-phosphotransferase, EC 2.7.1.146
   ADP + D-fructose-6-phosphate ⇌ AMP + 2 H+ + D-fructose-1,6-bisphosphate  (cytosol_0)
   Genes: fig|1235803.3.peg.2945 or fig|1235803.3.peg.1507 or fig|1235803.3.peg.4108

170. D mannose 6 phosphate aldose ketose isomerase, EC 5.3.1.8
   D-mannose-6-phosphate ⇌ D-fructose-6-phosphate  (cytosol_0)
   Genes: fig|1235803.3.peg.29 or fig|1235803.3.peg.4226

171. D glucose 6 phosphate aldose ketose isomerase, EC 5.3.1.9
   D-glucose-6-phosphate ⇌ D-fructose-6-phosphate  (cytosol_0)
   Genes: fig|1235803.3.peg.423

172. beta-glucosidase (methyl-alpha-D-glucoside), EC 3.2.1.21
   H2O + alpha-Methyl-D-glucoside ⇌ D-Glucose + Methanol  (cytosol_0)
   Genes: fig|1235803.3.peg.3151 or fig|1235803.3.peg.3140 or fig|1235803.3.peg.1821 or fig|1235803.3.peg.5260 or fig|1235803.3.peg.1977 or fig|1235803.3.peg.285 or fig|1235803.3.peg.1819

173. beta-glucosidase, EC 3.2.1.21
   H2O + beta-Methylglucoside ⇌ D-Glucose + Methanol  (cytosol_0)
   Genes: fig|1235803.3.peg.3151 or fig|1235803.3.peg.3140 or fig|1235803.3.peg.1977 or fig|1235803.3.peg.1821 or fig|1235803.3.peg.285 or fig|1235803.3.peg.5260 or fig|1235803.3.peg.1819

174. Cyanoglycoside glucohydrolase, EC 3.2.1.21
   H2O + Cyanoglycoside ⇌ D-Glucose + Cyanohydrin  (cytosol_0)
   Genes: fig|1235803.3.peg.447 or fig|1235803.3.peg.1327

175. Amylomaltase (maltohexaose), EC 2.4.1.25
   Maltose + Maltohexaose ⇌ D-Glucose + Maltoheptaose  (cytosol_0)
   Genes: fig|1235803.3.peg.902

176. Gal beta1 3GalNAc beta1 4Gal beta1 4Glc beta1 1Cer galactohydrolase, EC 3.2.1.23
   H2O + GA1 ⇌ Galactose + GA2  (cytosol_0)
   Genes: fig|1235803.3.peg.3150 or fig|1235803.3.peg.3122 or fig|1235803.3.peg.3725 or fig|1235803.3.peg.2951 or fig|1235803.3.peg.2942 or fig|1235803.3.peg.5263 or fig|1235803.3.peg.2835 or fig|1235803.3.peg.2044 or fig|1235803.3.peg.5255 or fig|1235803.3.peg.1549 or fig|1235803.3.peg.3492 or fig|1235803.3.peg.2077 or fig|1235803.3.peg.3775 or fig|1235803.3.peg.3233 or fig|1235803.3.peg.623 or fig|1235803.3.peg.3529 or fig|1235803.3.peg.4188 or fig|1235803.3.peg.3626 or fig|1235803.3.peg.273 or fig|1235803.3.peg.162 or fig|1235803.3.peg.3823 or fig|1235803.3.peg.572 or fig|1235803.3.peg.5266 or fig|1235803.3.peg.5241 or fig|1235803.3.peg.586

177. rxn06752, EC 3.2.1.18
   H2O + GM2 ⇌ Neu5Ac + GA2  (cytosol_0)
   Genes: fig|1235803.3.peg.3140 or fig|1235803.3.peg.3151 or fig|1235803.3.peg.1819 or fig|1235803.3.peg.1821 or fig|1235803.3.peg.1977 or fig|1235803.3.peg.5260 or fig|1235803.3.peg.285

178. rxn06394, EC 3.2.1.18
   Neu5Ac + LacCer ⇌ H2O + GM3  (cytosol_0)
   Genes: fig|1235803.3.peg.3151 or fig|1235803.3.peg.3140 or fig|1235803.3.peg.1977 or fig|1235803.3.peg.1821 or fig|1235803.3.peg.285 or fig|1235803.3.peg.5260 or fig|1235803.3.peg.1819

179. rxn03467, EC 3.2.1.18
   H2O + GT1b ⇌ Neu5Ac + GD1b  (cytosol_0)
   Genes: fig|1235803.3.peg.3151 or fig|1235803.3.peg.3140 or fig|1235803.3.peg.1821 or fig|1235803.3.peg.5260 or fig|1235803.3.peg.1977 or fig|1235803.3.peg.285 or fig|1235803.3.peg.1819

180. rxn06760, EC 3.2.1.18
   Neu5Ac + GM1 ⇌ H2O + GD1a  (cytosol_0)
   Genes: fig|1235803.3.peg.285 or fig|1235803.3.peg.1821 or fig|1235803.3.peg.1977 or fig|1235803.3.peg.5260 or fig|1235803.3.peg.1819 or fig|1235803.3.peg.3151 or fig|1235803.3.peg.3140

181. Acylneuraminyl hydrolase, EC 3.2.1.18
   Neu5Ac + GT1b ⇌ H2O + GQ1  (cytosol_0)
   Genes: fig|1235803.3.peg.3140 or fig|1235803.3.peg.3151 or fig|1235803.3.peg.1819 or fig|1235803.3.peg.285 or fig|1235803.3.peg.1821 or fig|1235803.3.peg.1977 or fig|1235803.3.peg.5260

182. ATP:nucleoside-phosphate phosphotransferase, EC 2.7.4.4
   ATP + Nucleoside phosphate ⇌ ADP + NDP  (cytosol_0)
   Genes: fig|1235803.3.peg.418

183. diacylglycerol kinase (n-C14:1), EC 2.7.1.107
   ATP + 1,2-Diacyl-sn-glycerol ditetradec-7-enoyl ⇌ ADP + 1,2-ditetradec-7-enoyl-sn-glycerol 3-phosphate  (cytosol_0)
   Genes: fig|1235803.3.peg.605

184. CDP-diacylglycerol synthetase (n-C14:1), EC 2.7.7.41
   CTP + 1,2-ditetradec-7-enoyl-sn-glycerol 3-phosphate ⇌ PPi + H+ + CDP-1,2-ditetradec-7-enoylglycerol  (cytosol_0)
   Genes: fig|1235803.3.peg.3715

185. Phosphatidylserine syntase (n-C14:1), EC 2.7.8.8
   L-Serine + CDP-1,2-ditetradec-7-enoylglycerol → CMP + 2 H+ + phosphatidylserine ditetradec-7-enoyl  (cytosol_0)
   Genes: fig|1235803.3.peg.1471

186. Phosphatidylserine decarboxylase (n-C14:1), EC 4.1.1.65
   2 H+ + phosphatidylserine ditetradec-7-enoyl ⇌ CO2 + phosphatidylethanolamine ditetradec-7-enoyl  (cytosol_0)
   Genes: fig|1235803.3.peg.1472

187. Formate:dihydrofolate ligase (ADP-forming), EC 6.3.4.17
   ATP + Formate + Dihydrofolate ⇌ ADP + Phosphate + 10-Formyldihydrofolate  (cytosol_0)
   Genes: fig|1235803.3.peg.1378

188. O3 acetyl L serine thiosulfate 2 amino 2 carboxyethyltransferase reducing L cysteine forming, EC 2.5.1.47, 2.5.1.49
   H2S2O3 + O-Acetyl-L-serine + trdrd → Acetate + H+ + Sulfite + L-Cysteine + trdox  (cytosol_0)
   Genes: fig|1235803.3.peg.4134

189. 4-Methylumbelliferyl-acetate acylhydrolase, EC 3.1.1.56
   H2O + 4-Methylumbelliferyl acetate ⇌ Acetate + H+ + Hymecromone  (cytosol_0)
   Genes: fig|1235803.3.peg.5177

190. sulphite reductase, EC 1.8.7.1
   3 Reducedferredoxin + 6 H+ + Sulfite → 3 H2O + 3 Oxidizedferredoxin + H2S  (cytosol_0)
   Genes: unknown gene

191. pyruvate ferredoxin oxidoreductase, EC 1.2.7.1
   CO2 + Acetyl-CoA + H+ + Reducedferredoxin ⇌ CoA + Pyruvate + Oxidizedferredoxin  (cytosol_0)
   Genes: fig|1235803.3.peg.4076

192. 2-Acetolactate pyruvate-lyase (carboxylating), EC 2.2.1.6
   TPP + ALCTT ⇌ Pyruvate + 2-Hydroxyethyl-ThPP  (cytosol_0)
   Genes: fig|1235803.3.peg.3383 and fig|1235803.3.peg.3382

193. menaquinone biosynthesis protein related, EC 2.5.1.64, 4.1.1.71, 4.1.3.-
   Pyruvate + CO2 + SHCHC → H+ + 2-Oxoglutarate + Isochorismate  (cytosol_0)
   Genes: unknown gene

194. 2 oxoglutarate dihydrolipoyllysine residue succinyltransferase lipoyllysine 2 oxidoreductase decarboxylating acceptor succinylating, EC 1.2.4.2
   2-Oxoglutarate + H+ + Lipoamide ⇌ CO2 + S-Succinyldihydrolipoamide  (cytosol_0)
   Genes: fig|1235803.3.peg.5178

195. (S)-2-Aceto-2-hydroxybutanoate pyruvate-lyase (carboxylating), EC 2.2.1.6
   2-Oxobutyrate + 2-Hydroxyethyl-ThPP ⇌ TPP + 2-Aceto-2-hydroxybutanoate  (cytosol_0)
   Genes: fig|1235803.3.peg.3382 and fig|1235803.3.peg.3383

196. rxn02687, EC 1.1.1.379, 1.2.1.-
   NAD + (R)-Mandelate ⇌ NADH + H+ + Benzoylformate  (cytosol_0)
   Genes: fig|1235803.3.peg.1535

197. reduced riboflavin NAD plus oxidoreductase, EC 1.5.1.30, 1.5.1.41
   NADH + 2 H+ + Riboflavin ⇌ NAD + Reduced riboflavin  (cytosol_0)
   Genes: fig|1235803.3.peg.861

198. NAD kinase (dTTP), EC 2.7.1.23
   NAD + TTP ⇌ NADP + H+ + dTDP  (cytosol_0)
   Genes: fig|1235803.3.peg.3842

199. methionyl aminopeptidase
   H2O + gly-pro-L → Glycine + L-Proline  (cytosol_0)
   Genes: (fig|1235803.3.peg.1047 or fig|1235803.3.peg.265) or fig|1235803.3.peg.4614

200. FACOAL150(anteiso), EC 6.2.1.3
   ATP + CoA + fa4 → PPi + AMP + fa4coa  (cytosol_0)
   Genes: fig|1235803.3.peg.4585 or fig|1235803.3.peg.4358 or fig|1235803.3.peg.2218 or fig|1235803.3.peg.2236 or fig|1235803.3.peg.890

201. (1-Hydroxycyclohexan-1-yl)acetyl-CoA cyclohexanone-lyase, EC 4.1.3.35
   (1-Hydroxycyclohexan-1-yl)acetyl-CoA ⇌ Acetyl-CoA + H+ + Cyclohexanone  (cytosol_0)
   Genes: fig|1235803.3.peg.4488

202. Acetyl-CoA:carbon-dioxide ligase (ADP-forming), EC 6.4.1.2
   Acetyl-CoA + Carboxybiotin-carboxyl-carrier protein → Malonyl-CoA + Holo-[carboxylase]  (cytosol_0)
   Genes: (fig|1235803.3.peg.4842 or fig|1235803.3.peg.4474) and (fig|1235803.3.peg.4474 or fig|1235803.3.peg.4842)

203. biotin-carboxyl-carrier-protein:carbon-dioxide ligase (ADP-forming), EC 6.3.4.14
   ATP + H2CO3 + Holo-[carboxylase] ⇌ ADP + Phosphate + H+ + Carboxybiotin-carboxyl-carrier protein  (cytosol_0)
   Genes: fig|1235803.3.peg.4840 and unknown genes

204. isopentadecanoyl-Diacylglycerol kinase, EC 2.7.1.107
   ATP + 1,2-Diisopentadecanoyl-sn-glycerol ⇌ ADP + 1,2-diisopentadecanoyl-sn-glycerol 3-phosphate  (cytosol_0)
   Genes: fig|1235803.3.peg.605

205. isopentadecanoyl-phosphatidate cytidylyltransferase, EC 2.7.7.41
   CTP + 1,2-diisopentadecanoyl-sn-glycerol 3-phosphate ⇌ PPi + H+ + CDP-1,2-diisopentadecanoylglycerol  (cytosol_0)
   Genes: fig|1235803.3.peg.3715

206. isopentadecanoyl-CDPdiacylglycerol-serine O-phosphatidyltransferase, EC 2.7.8.8
   L-Serine + CDP-1,2-diisopentadecanoylglycerol → CMP + 2 H+ + Diisopentadecanoylphosphatidylserine  (cytosol_0)
   Genes: fig|1235803.3.peg.1471

207. isopentadecanoyl-phosphatidylserine decarboxylase, EC 4.1.1.65
   2 H+ + Diisopentadecanoylphosphatidylserine ⇌ CO2 + Diisopentadecanoylphosphatidylethanolamine  (cytosol_0)
   Genes: fig|1235803.3.peg.1472

208. Biuret amidohydrolase, EC 3.5.1.84
   H2O + H+ + Biuret ⇌ CO2 + NH3 + Urea  (cytosol_0)
   Genes: fig|1235803.3.peg.4473

209. D ribose aldose ketose isomerase, EC 5.3.1.20
   D-Ribose ⇌ D-Ribulose  (cytosol_0)
   Genes: fig|1235803.3.peg.307

210. diacylglycerol kinase (n-C18:1), EC 2.7.1.107
   ATP + 1,2-Diacyl-sn-glycerol dioctadec-11-enoyl ⇌ ADP + 1,2-dioctadec-11-enoyl-sn-glycerol 3-phosphate  (cytosol_0)
   Genes: fig|1235803.3.peg.605

211. CDP-diacylglycerol synthetase (n-C18:1), EC 2.7.7.41
   CTP + 1,2-dioctadec-11-enoyl-sn-glycerol 3-phosphate ⇌ PPi + H+ + CDP-1,2-dioctadec-11-enoylglycerol  (cytosol_0)
   Genes: fig|1235803.3.peg.3715

212. Phosphatidylserine syntase (n-C18:1), EC 2.7.8.8
   L-Serine + CDP-1,2-dioctadec-11-enoylglycerol → CMP + 2 H+ + phosphatidylserine dioctadec-11-enoyl  (cytosol_0)
   Genes: fig|1235803.3.peg.1471

213. Phosphatidylserine decarboxylase (n-C18:1), EC 4.1.1.65
   2 H+ + phosphatidylserine dioctadec-11-enoyl ⇌ CO2 + phosphatidylethanolamine dioctadec-11-enoyl  (cytosol_0)
   Genes: fig|1235803.3.peg.1472

214. diacylglycerol kinase (n-C16:0), EC 2.7.1.107
   ATP + 1,2-Diacyl-sn-glycerol dihexadecanoyl ⇌ ADP + 1,2-dihexadecanoyl-sn-glycerol 3-phosphate  (cytosol_0)
   Genes: fig|1235803.3.peg.605

215. CDP-diacylglycerol synthetase (n-C16:0), EC 2.7.7.41
   CTP + 1,2-dihexadecanoyl-sn-glycerol 3-phosphate ⇌ PPi + H+ + CDP-1,2-dihexadecanoylglycerol  (cytosol_0)
   Genes: fig|1235803.3.peg.3715

216. Phosphatidylserine syntase (n-C16:0), EC 2.7.8.8
   L-Serine + CDP-1,2-dihexadecanoylglycerol → CMP + 2 H+ + phosphatidylserine dihexadecanoyl  (cytosol_0)
   Genes: fig|1235803.3.peg.1471

217. Phosphatidylserine decarboxylase (n-C16:0), EC 4.1.1.65
   2 H+ + phosphatidylserine dihexadecanoyl ⇌ CO2 + phosphatidylethanolamine dihexadecanoyl  (cytosol_0)
   Genes: fig|1235803.3.peg.1472

218. 14-methyl-trans-pentadec-2-enoyl-ACP:NAD+ oxidoreductase (A-specific), EC 1.3.1.0
   NADH + H+ + 14-methyl-trans-pentadec-2-enoyl-ACP → NAD + 14-methyl-pentadecanoyl-ACP  (cytosol_0)
   Genes: fig|1235803.3.peg.1448

219. Undecaprenyl-diphospho-N-acetylmuramoyl-(N-acetylglucosamine)-, EC 6.3.1.2
   ATP + NH3 + Undecaprenyl-diphospho-N-acetylmuramoyl-(N-acetylglucosamine)-L-alanyl-D-glutamyl-L-lysyl-D-alanyl-D-alanine → ADP + Phosphate + H+ + Undecaprenyl-diphospho-N-acetylmuramoyl-(N-acetylglucosamine)-L-alanyl-D-glutaminyl-L-lysyl-D-alanyl-D-alanine  (cytosol_0)
   Genes: fig|1235803.3.peg.264

220. myo Inositol 1 phosphate synthase
   Inositol 1-phosphate ⇌ D-glucose-6-phosphate  (cytosol_0)
   Genes: fig|1235803.3.peg.111

221. 10-methyl-trans-undec-2-enoyl-ACP:NAD+ oxidoreductase (A-specific), EC 1.3.1.0
   NADH + H+ + 10-methyl-trans-undec-2-enoyl-ACP → NAD + 10-methyl-undecanoyl-ACP  (cytosol_0)
   Genes: fig|1235803.3.peg.1448

222. 6-methyl-trans-hept-2-enoyl-ACP:NAD+ oxidoreductase (A-specific), EC 1.3.1.0
   NADH + H+ + 6-methyl-trans-hept-2-enoyl-ACP → NAD + 6-methyl-heptanoyl-ACP  (cytosol_0)
   Genes: fig|1235803.3.peg.1448

223. guanylate kinase (GMP:dATP)
   H+ + dATP + GMP ⇌ GDP + dADP  (cytosol_0)
   Genes: fig|1235803.3.peg.418

224. RNA transcription
   → RNA transcription  (cytosol_0)
   Genes: unknown genes and fig|1235803.3.peg.1042 and fig|1235803.3.peg.3907 and unknown gene and fig|1235803.3.peg.2803 and unknown gene and fig|1235803.3.peg.1880 and fig|1235803.3.peg.923 and fig|1235803.3.peg.2647 and fig|1235803.3.peg.2152 and fig|1235803.3.peg.922

225. 3-Phospho-D-erythronate hydro-lyase, EC 4.2.1.11
   3-Phospho-D-erythronate ⇌ H2O + Phosphoenol-4-deoxy-3-tetrulosonate  (cytosol_0)
   Genes: fig|1235803.3.peg.4854

226. beta-D-mannoside mannohydrolase, EC 3.2.1.25
   H2O + beta-D-Mannoside ⇌ D-Mannose + ROH  (cytosol_0)
   Genes: fig|1235803.3.peg.1327 or fig|1235803.3.peg.447

227. Lysophospholipase L1 (2-acylglycerophosphotidate, n-C14:1) (periplasm), EC 3.1.1.5
   H2O + 1-tetradec-7-enoyl-sn-glycerol 3-phosphate → 2 H+ + Glycerol-3-phosphate + tetradecenoate  (cytosol_0)
   Genes: fig|1235803.3.peg.912

228. alpha-D-Hexose 1-phosphate 1,6-phosphomutase, EC 5.4.2.2
   alpha-D-Hexose 1-phosphate ⇌ alpha-D-Hexose 6-phosphate  (cytosol_0)
   Genes: fig|1235803.3.peg.424

229. aminopeptidase, EC 3.4.13.18
   H2O + Ala-Leu → L-Alanine + L-Leucine  (cytosol_0)
   Genes: (fig|1235803.3.peg.265 or fig|1235803.3.peg.1047) or fig|1235803.3.peg.4614

230. FACOAL170(anteiso), EC 6.2.1.3
   ATP + CoA + fa12 → PPi + AMP + fa12coa  (cytosol_0)
   Genes: fig|1235803.3.peg.890 or fig|1235803.3.peg.2236 or fig|1235803.3.peg.4585 or fig|1235803.3.peg.2218 or fig|1235803.3.peg.4358

231. Protein biosynthesis
   → Protein biosynthesis  (cytosol_0)
   Genes: fig|1235803.3.peg.2190 and fig|1235803.3.peg.153 and fig|1235803.3.peg.964 and fig|1235803.3.peg.1044 and fig|1235803.3.peg.2143 and fig|1235803.3.peg.1050 and fig|1235803.3.peg.909 and fig|1235803.3.peg.1041 and fig|1235803.3.peg.1043 and fig|1235803.3.peg.908 and fig|1235803.3.peg.1063 and fig|1235803.3.peg.1328 and unknown gene and fig|1235803.3.peg.933 and fig|1235803.3.peg.421 and fig|1235803.3.peg.1052 and fig|1235803.3.peg.926 and fig|1235803.3.peg.1053 and fig|1235803.3.peg.1060 and fig|1235803.3.peg.1045 and fig|1235803.3.peg.4933 and fig|1235803.3.peg.1876 and fig|1235803.3.peg.1057 and fig|1235803.3.peg.1051 and fig|1235803.3.peg.1061 and unknown gene and fig|1235803.3.peg.2652 and unknown gene and fig|1235803.3.peg.1058 and fig|1235803.3.peg.1067 and fig|1235803.3.peg.3628 and fig|1235803.3.peg.1055 and unknown gene and fig|1235803.3.peg.1072 and fig|1235803.3.peg.19 and fig|1235803.3.peg.1065 and fig|1235803.3.peg.4440 and unknown gene and fig|1235803.3.peg.1062 and fig|1235803.3.peg.2847 and fig|1235803.3.peg.1049 and unknown gene and fig|1235803.3.peg.5311 and fig|1235803.3.peg.2220 and fig|1235803.3.peg.2651 and fig|1235803.3.peg.1937 and fig|1235803.3.peg.1054 and fig|1235803.3.peg.1069 and fig|1235803.3.peg.4479 and fig|1235803.3.peg.1064 and fig|1235803.3.peg.2877 and fig|1235803.3.peg.398 and fig|1235803.3.peg.1029 and fig|1235803.3.peg.1066 and fig|1235803.3.peg.3581 and fig|1235803.3.peg.907 and fig|1235803.3.peg.3205 and fig|1235803.3.peg.376 and fig|1235803.3.peg.5314 and fig|1235803.3.peg.4477 and fig|1235803.3.peg.1068 and fig|1235803.3.peg.399 and fig|1235803.3.peg.3234 and fig|1235803.3.peg.4934 and fig|1235803.3.peg.925 and fig|1235803.3.peg.50 and fig|1235803.3.peg.2409 and fig|1235803.3.peg.1059 and fig|1235803.3.peg.1056 and unknown gene and fig|1235803.3.peg.1186 and unknown gene and fig|1235803.3.peg.1071 and (fig|1235803.3.peg.3038 or fig|1235803.3.peg.5518) and unknown gene and fig|1235803.3.peg.2653 and fig|1235803.3.peg.2479

232. Steryl-ester acylhydrolase, EC 3.1.1.13
   H2O + Steryl ester ⇌ Carboxylic acid + H+ + Sterol  (cytosol_0)
   Genes: fig|1235803.3.peg.1412 or fig|1235803.3.peg.1718

233. rxn07056, EC 3.5.1.1, 3.5.1.12, 3.5.1.19
   H2O + Amide ⇌ NH3 + Carboxylic acid  (cytosol_0)
   Genes: (fig|1235803.3.peg.2363 or fig|1235803.3.peg.3247) or fig|1235803.3.peg.4005

234. isohexadecanoyl-Diacylglycerol kinase, EC 2.7.1.107
   ATP + 1,2-Diisohexadecanoyl-sn-glycerol ⇌ ADP + 1,2-diisohexadecanoyl-sn-glycerol 3-phosphate  (cytosol_0)
   Genes: fig|1235803.3.peg.605

235. isohexadecanoyl-phosphatidate cytidylyltransferase, EC 2.7.7.41
   CTP + 1,2-diisohexadecanoyl-sn-glycerol 3-phosphate ⇌ PPi + H+ + CDP-1,2-diisohexadecanoylglycerol  (cytosol_0)
   Genes: fig|1235803.3.peg.3715

236. isohexadecanoyl-CDPdiacylglycerol-serine O-phosphatidyltransferase, EC 2.7.8.8
   L-Serine + CDP-1,2-diisohexadecanoylglycerol → CMP + 2 H+ + Diisohexadecanoylphosphatidylserine  (cytosol_0)
   Genes: fig|1235803.3.peg.1471

237. isohexadecanoyl-phosphatidylserine decarboxylase, EC 4.1.1.65
   2 H+ + Diisohexadecanoylphosphatidylserine ⇌ CO2 + Diisohexadecanoylphosphatidylethanolamine  (cytosol_0)
   Genes: fig|1235803.3.peg.1472

238. Lysophospholipase L2 (2-acylglycerophosphoglycerol, n-C14:1), EC 3.1.1.5
   H2O + 2-Acyl-sn-glycero-3-phosphoglycerol tetradec-7-enoyl → H+ + Glycerophosphoglycerol + tetradecenoate  (cytosol_0)
   Genes: fig|1235803.3.peg.912

239. Sepiapterin aminohydrolase, EC 3.5.4.24
   H2O + H+ + Sepiapterin ⇌ NH3 + Xanthopterin-B2  (cytosol_0)
   Genes: fig|1235803.3.peg.5225

240. Adenosine 3 5 bisphosphate 3 phosphohydrolase, EC 3.1.3.7
   H2O + Adenosine 3-5-bisphosphate → Phosphate + AMP  (cytosol_0)
   Genes: fig|1235803.3.peg.4574

241. UDPglucosamine 4-epimerase, EC 5.1.3.16
   UDP-glucosamine ⇌ UDP-galactosamine  (cytosol_0)
   Genes: fig|1235803.3.peg.4492 or fig|1235803.3.peg.334 or fig|1235803.3.peg.510 or fig|1235803.3.peg.5112

242. teichuronic acid (n=45), unlinked, GalNAc-GlcA repeated
   45 UDPglucuronate + 45 UDP-N-acetyl-D-galactosamine ⇌ 45 UDP + 45 UMP + teichuronic acid (GlcA + GalNac, 45 repeating unit)  (cytosol_0)
   Genes: unknown genes and (fig|1235803.3.peg.4965 or fig|1235803.3.peg.128)

243. ATP:erythritol 4-phosphotransferase, EC 2.7.1.27
   ATP + Phycite ⇌ ADP + D-Erythritol 4-phosphate  (cytosol_0)
   Genes: fig|1235803.3.peg.5398

244. rxn04132
   H2O + 5-Hydroxyisourate → CO2 + H+ + (R)-Allantoin  (cytosol_0)
   Genes: unknown gene

245. ATP:viomycin O-phosphotransferase, EC 2.7.1.103
   ATP + Viomycin ⇌ ADP + H+ + O-Phosphoviomycin  (cytosol_0)
   Genes: fig|1235803.3.peg.605

246. anteisopentadecanoyl-Diacylglycerol kinase, EC 2.7.1.107
   ATP + 1,2-Dianteisopentadecanoyl-sn-glycerol ⇌ ADP + 1,2-dianteisopentadecanoyl-sn-glycerol 3-phosphate  (cytosol_0)
   Genes: fig|1235803.3.peg.605

247. anteisopentadecanoyl-phosphatidate cytidylyltransferase, EC 2.7.7.41
   CTP + 1,2-dianteisopentadecanoyl-sn-glycerol 3-phosphate ⇌ PPi + H+ + CDP-1,2-dianteisopentadecanoylglycerol  (cytosol_0)
   Genes: fig|1235803.3.peg.3715

248. anteisopentadecanoyl-CDPdiacylglycerol-serine O-phosphatidyltransferase, EC 2.7.8.8
   L-Serine + CDP-1,2-dianteisopentadecanoylglycerol → CMP + 2 H+ + Dianteisopentadecanoylphosphatidylserine  (cytosol_0)
   Genes: fig|1235803.3.peg.1471

249. anteisopentadecanoyl-phosphatidylserine decarboxylase, EC 4.1.1.65
   2 H+ + Dianteisopentadecanoylphosphatidylserine ⇌ CO2 + Dianteisopentadecanoylphosphatidylethanolamine  (cytosol_0)
   Genes: fig|1235803.3.peg.1472

250. dATP:depurinated-DNA purinetransferase, EC 2.6.99.1
   dATP + Depurinated DNA ⇌ Deoxyribose triphosphate + DNA adenine  (cytosol_0)
   Genes: fig|1235803.3.peg.1545

251. dGTP:depurinated-DNA purine transferase, EC 2.6.99.1
   dGTP + Depurinated DNA ⇌ Deoxyribose triphosphate + DNA containing guanine  (cytosol_0)
   Genes: fig|1235803.3.peg.1545

252. Lysophospholipase L2 (2-acylglycerophosphoethanolamine, n-C14:1), EC 3.1.1.5
   H2O + 2-Acyl-sn-glycero-3-phosphoethanolamine tetradec-7-enoyl → H+ + Glycerophosphoethanolamine + tetradecenoate  (cytosol_0)
   Genes: fig|1235803.3.peg.912

253. ATP:protein-L-histidine N(pi)-phosphotransferase, EC 2.7.13.1
   ATP + Protein histidine ⇌ ADP + H+ + Protein N-pros-phosphohistidine  (cytosol_0)
   Genes: fig|1235803.3.peg.1501

254. FACOAL140(ISO), EC 6.2.1.3
   ATP + CoA + fa1 → PPi + AMP + fa1coa  (cytosol_0)
   Genes: fig|1235803.3.peg.4585 or fig|1235803.3.peg.2218 or fig|1235803.3.peg.4358 or fig|1235803.3.peg.890 or fig|1235803.3.peg.2236

255. 4-methyl-trans-pent-2-enoyl-ACP:NAD+ oxidoreductase (A-specific), EC 1.3.1.0
   NADH + H+ + 4-methyl-trans-pent-2-enoyl-ACP → NAD + 4-methyl-pentanoyl-ACP  (cytosol_0)
   Genes: fig|1235803.3.peg.1448

256. 12-methyl-trans-tridec-2-enoyl-ACP:NAD+ oxidoreductase (A-specific), EC 1.3.1.0
   NADH + H+ + 12-methyl-trans-tridec-2-enoyl-ACP → NAD + 12-methyl-tridecanoyl-ACP  (cytosol_0)
   Genes: fig|1235803.3.peg.1448

257. [Protein]-L-serine epimerase, EC 5.1.1.16
   Protein serine ⇌ [Protein]-D-serine  (cytosol_0)
   Genes: fig|1235803.3.peg.3013

258. Glycerone phosphate phosphohydrolase (alkaline optimum), EC 3.1.3.1, 3.1.3.2
   H2O + Glycerone-phosphate → Phosphate + Glycerone  (cytosol_0)
   Genes: fig|1235803.3.peg.5061 or fig|1235803.3.peg.3742

259. ADP:D-ribose-5-phosphate adenylyltransferase, EC 2.7.7.35
   ADP + ribose-5-phosphate ⇌ Phosphate + ADPribose  (cytosol_0)
   Genes: fig|1235803.3.peg.3755

260. FACOAL170(ISO), EC 6.2.1.3
   ATP + CoA + fa11 → PPi + AMP + fa11coa  (cytosol_0)
   Genes: fig|1235803.3.peg.4358 or fig|1235803.3.peg.2218 or fig|1235803.3.peg.4585 or fig|1235803.3.peg.2236 or fig|1235803.3.peg.890

261. cyclic 2,3-diphosphoglycerate synthase, EC 4.6.1.-
   ATP + DPG ⇌ ADP + Phosphate + H+ + cDPG  (cytosol_0)
   Genes: fig|1235803.3.peg.1476

262. Lysophospholipase L1 (2-acylglycerophosphoethanolamine, n-C18:0) (periplasm), EC 3.1.1.5
   H2O + H+ + L-2-Lysophosphatidylethanolamine → Glycerophosphoethanolamine + ocdca  (cytosol_0)
   Genes: fig|1235803.3.peg.912

263. S-Methyl-3-phospho-1-thio-D-glycerate phosphohydrolase, EC 3.1.3.14
   H2O + S-Methyl-3-phospho-1-thio-D-glycerate ⇌ Phosphate + H+ + S-Methyl-1-thio-D-glycerate  (cytosol_0)
   Genes: fig|1235803.3.peg.948 or fig|1235803.3.peg.758 or fig|1235803.3.peg.4299

264. Lysolecithin 2,3-acylmutase, EC 5.4.1.1
   3-Lysolecithin ⇌ 2-Lysolecithin  (cytosol_0)
   Genes: fig|1235803.3.peg.3946

265. FACOAL150(ISO), EC 6.2.1.3
   ATP + CoA + fa3 → PPi + AMP + fa3coa  (cytosol_0)
   Genes: fig|1235803.3.peg.2218 or fig|1235803.3.peg.4358 or fig|1235803.3.peg.4585 or fig|1235803.3.peg.2236 or fig|1235803.3.peg.890

266. CoA glutathione NADP plus oxidoreductase disulfide forming, EC 1.8.1.10
   NADP + CoA + GSH ⇌ NADPH + CoA-glutathione  (cytosol_0)
   Genes: fig|1235803.3.peg.374

267. Dihydrolipoamide:NAD+ oxidoreductase, EC 1.8.1.4
   NAD + Dihydrolipoamide ⇌ NADH + H+ + Lipoamide  (cytosol_0)
   Genes: fig|1235803.3.peg.1883 or fig|1235803.3.peg.4936 or fig|1235803.3.peg.4400

268. UDPgalactose D galactosyl 1 4 beta D glucosyl R beta 1 3 galactosyltransferase, EC 2.4.1.179
   UDP-galactose + D-Galactosyl-1,4-beta-D-glucosyl-R ⇌ UDP + D-Galactosyl-1,3-beta-D-galactosyl-1,4-beta-D-glucosyl-R  (cytosol_0)
   Genes: fig|1235803.3.peg.1362

269. Lysophospholipase L2 (2-acylglycerophosphotidate, n-C14:1), EC 3.1.1.5
   H2O + 2-tetradec-7-enoyl-sn-glycerol 3-phosphate → 2 H+ + Glycerol-3-phosphate + tetradecenoate  (cytosol_0)
   Genes: fig|1235803.3.peg.912

270. diacylglycerol kinase (n-C12:0), EC 2.7.1.107
   ATP + 1,2-Diacyl-sn-glycerol didodecanoyl ⇌ ADP + 1,2-didodecanoyl-sn-glycerol 3-phosphate  (cytosol_0)
   Genes: fig|1235803.3.peg.605

271. CDP-diacylglycerol synthetase (n-C12:0), EC 2.7.7.41
   CTP + 1,2-didodecanoyl-sn-glycerol 3-phosphate ⇌ PPi + H+ + CDP-1,2-didodecanoylglycerol  (cytosol_0)
   Genes: fig|1235803.3.peg.3715

272. Phosphatidylserine syntase (n-C12:0), EC 2.7.8.8
   L-Serine + CDP-1,2-didodecanoylglycerol → CMP + 2 H+ + phosphatidylserine didodecanoyl  (cytosol_0)
   Genes: fig|1235803.3.peg.1471

273. Phosphatidylserine decarboxylase (n-C12:0), EC 4.1.1.65
   2 H+ + phosphatidylserine didodecanoyl ⇌ CO2 + phosphatidylethanolamine didodecanoyl  (cytosol_0)
   Genes: fig|1235803.3.peg.1472

274. Aminoacyl-tRNA aminoacylhydrolase, EC 3.1.1.29
   H2O + N-Substituted aminoacyl-tRNA ⇌ H+ + tRNA + N-Substituted amino acid  (cytosol_0)
   Genes: fig|1235803.3.peg.650

275. 8-methyl-trans-non-2-enoyl-ACP:NAD+ oxidoreductase (A-specific), EC 1.3.1.0
   NADH + H+ + 8-methyl-trans-non-2-enoyl-ACP → NAD + 8-methyl-nonanoyl-ACP  (cytosol_0)
   Genes: fig|1235803.3.peg.1448

276. Undecaprenyl-diphospho-N-acetylmuramoyl-(N-acetylglucosamine)-, EC 6.3.1.2
   ATP + NH3 + Undecaprenyl-diphospho-N-acetylmuramoyl--N-acetylglucosamine-L-ala-D-glu-meso-2-6-diaminopimeloyl-D-ala-D-ala → ADP + Phosphate + H+ + Undecaprenyl-diphospho-N-acetylmuramoyl-(N-acetylglucosamine)-L-alanyl-D-glutaminyl-meso-2,6-diaminopimeloyl-D-alanyl-D-alanine  (cytosol_0)
   Genes: fig|1235803.3.peg.264

277. 1 4 alpha glucan branching enzyme
   Phosphate + Glycogen ⇌ Glucose-1-phosphate + glycogen(n-1)  (cytosol_0)
   Genes: fig|1235803.3.peg.716

278. adenylate kinase (Inorganic triphosphate)
   AMP + Triphosphate ⇌ ADP + PPi  (cytosol_0)
   Genes: fig|1235803.3.peg.3680

279. rxn04133
   H2O + 5-Hydroxyisourate → CO2 + H+ + Allantoin  (cytosol_0)
   Genes: unknown gene

280. hydrogen peroxide reductase (thioredoxin), EC 1.11.1.-
   H2O2 + trdrd → 2 H2O + trdox  (cytosol_0)
   Genes: fig|1235803.3.peg.3541 or fig|1235803.3.peg.2648 or fig|1235803.3.peg.4992 or fig|1235803.3.peg.4289 or fig|1235803.3.peg.18

281. protein dithiol NADP plus oxidoreductase, EC 1.8.1.8
   NADP + Protein dithiol ⇌ NADPH + H+ + Protein disulfide  (cytosol_0)
   Genes: fig|1235803.3.peg.3215

282. Cystathionine L-homocysteine-lyase (deaminating), EC 4.4.1.8
   H2O + Cystathionine → NH3 + Pyruvate + Homocysteine  (cytosol_0)
   Genes: fig|1235803.3.peg.2247 or fig|1235803.3.peg.3281

283. trans-Octodec-2-enoyl-ACP:NAD+ oxidoreductase (A-specific), EC 1.3.1.0
   NADH + H+ + trans-Octodec-2-enoyl-ACP → NAD + Octodecanoyl-ACP  (cytosol_0)
   Genes: fig|1235803.3.peg.1448

284. FADH2 NAD plus oxidoreductase, EC 1.5.1.37
   NADH + FAD + 2 H+ ⇌ NAD + FADH2  (cytosol_0)
   Genes: fig|1235803.3.peg.3934

285. isotetradecanoyl-Diacylglycerol kinase, EC 2.7.1.107
   ATP + 1,2-Diisotetradecanoyl-sn-glycerol ⇌ ADP + 1,2-diisotetradecanoyl-sn-glycerol 3-phosphate  (cytosol_0)
   Genes: fig|1235803.3.peg.605

286. isotetradecanoyl-phosphatidate cytidylyltransferase, EC 2.7.7.41
   CTP + 1,2-diisotetradecanoyl-sn-glycerol 3-phosphate ⇌ PPi + H+ + CDP-1,2-diisotetradecanoylglycerol  (cytosol_0)
   Genes: fig|1235803.3.peg.3715

287. isotetradecanoyl-CDPdiacylglycerol-serine O-phosphatidyltransferase, EC 2.7.8.8
   L-Serine + CDP-1,2-diisotetradecanoylglycerol → CMP + 2 H+ + Diisotetradecanoylphosphatidylserine  (cytosol_0)
   Genes: fig|1235803.3.peg.1471

288. isotetradecanoyl-phosphatidylserine decarboxylase, EC 4.1.1.65
   2 H+ + Diisotetradecanoylphosphatidylserine ⇌ CO2 + Diisotetradecanoylphosphatidylethanolamine  (cytosol_0)
   Genes: fig|1235803.3.peg.1472

289. S-Alkyl-L-cysteine S-oxide alkyl-sulfenate-lyase, EC 4.4.1.4
   S-Alkyl-L-cysteine S-oxide ⇌ Dehydroalanine + Alkyl sulfenate  (cytosol_0)
   Genes: fig|1235803.3.peg.3281 or fig|1235803.3.peg.2247

290. diacylglycerol kinase (n-C14:0), EC 2.7.1.107
   ATP + 1,2-Diacyl-sn-glycerol ditetradecanoyl ⇌ ADP + 1,2-ditetradecanoyl-sn-glycerol 3-phosphate  (cytosol_0)
   Genes: fig|1235803.3.peg.605

291. CDP-diacylglycerol synthetase (n-C14:0), EC 2.7.7.41
   CTP + 1,2-ditetradecanoyl-sn-glycerol 3-phosphate ⇌ PPi + H+ + CDP-1,2-ditetradecanoylglycerol  (cytosol_0)
   Genes: fig|1235803.3.peg.3715

292. Phosphatidylserine syntase (n-C14:0), EC 2.7.8.8
   L-Serine + CDP-1,2-ditetradecanoylglycerol → CMP + 2 H+ + phosphatidylserine ditetradecanoyl  (cytosol_0)
   Genes: fig|1235803.3.peg.1471

293. Phosphatidylserine decarboxylase (n-C14:0), EC 4.1.1.65
   2 H+ + phosphatidylserine ditetradecanoyl ⇌ CO2 + phosphatidylethanolamine ditetradecanoyl  (cytosol_0)
   Genes: fig|1235803.3.peg.1472

294. 2 dehydropantoate formaldehyde lyase 3 methyl 2 oxobutanoate forming, EC 2.1.2.11, 4.1.2.12
   2-Dehydropantoate ⇌ Formaldehyde + 3-Methyl-2-oxobutanoate  (cytosol_0)
   Genes: fig|1235803.3.peg.3695 or fig|1235803.3.peg.1539

295. formaldehyde:NAD+ oxidoreductase (mycothiol-formylating), EC 1.2.1.-, 1.2.1.66
   NAD + Formaldehyde + Mycothiol ⇌ NADH + H+ + S-Formylmycothiol  (cytosol_0)
   Genes: fig|1235803.3.peg.1535

296. 4-(phosphonooxy)threonine:NAD oxidoreductase, EC 1.1.1.262
   NAD + 4-(Phosphonooxy)-threonine ⇌ NADH + CO2 + 3-Amino-2-oxopropyl phosphate  (cytosol_0)
   Genes: fig|1235803.3.peg.3754

297. diacylglycerol kinase (n-C16:1), EC 2.7.1.107
   ATP + 1,2-Diacyl-sn-glycerol dihexadec-9-enoyl ⇌ ADP + 1,2-dihexadec-9-enoyl-sn-glycerol 3-phosphate  (cytosol_0)
   Genes: fig|1235803.3.peg.605

298. CDP-diacylglycerol synthetase (n-C16:1), EC 2.7.7.41
   CTP + 1,2-dihexadec-9-enoyl-sn-glycerol 3-phosphate ⇌ PPi + H+ + CDP-1,2-dihexadec-9-enoylglycerol  (cytosol_0)
   Genes: fig|1235803.3.peg.3715

299. Phosphatidylserine syntase (n-C16:1), EC 2.7.8.8
   L-Serine + CDP-1,2-dihexadec-9-enoylglycerol → CMP + 2 H+ + phosphatidylserine dihexadec-9-enoyl  (cytosol_0)
   Genes: fig|1235803.3.peg.1471

300. Phosphatidylserine decarboxylase (n-C16:1), EC 4.1.1.65
   2 H+ + phosphatidylserine dihexadec-9-enoyl ⇌ CO2 + phosphatidylethanolamine dihexadec-9enoyl  (cytosol_0)
   Genes: fig|1235803.3.peg.1472

301. rxn11584, EC 3.1.8.1
   H2O + Aryl dialkyl phosphate ⇌ H+ + Phenol + Dialkyl phosphate  (cytosol_0)
   Genes: fig|1235803.3.peg.2124

302. 2-octaprenyl-6-methoxyphenol hydroxylase
   O2 + 2-Octaprenyl-6-methoxyphenol → H2O + 2-Octaprenyl-6-methoxy-1,4-benzoquinone  (cytosol_0)
   Genes: unknown gene

303. 2-octaprenylphenol hydroxylase
   O2 + 2 2-Octaprenylphenol → 2 2-Octaprenyl-6-hydroxyphenol  (cytosol_0)
   Genes: unknown gene

304. 2C methyl D erythritol 2 4 cyclodiphosphate dehydratase
   NADH + 2-C-methyl-D-erythritol2-4-cyclodiphosphate + H+ → 1-Hydroxy-2-methyl-2-butenyl 4-diphosphate + H2O + NAD  (cytosol_0)
   Genes: unknown gene

305. LPS heptose kinase I (LPS core synthesis)
   heptosyl-heptosyl-kdo2-lipidA + ATP → ADP + 4 H+ + phospho-heptosyl-heptosyl-kdo2-lipidA  (cytosol_0)
   Genes: unknown gene

306. heptosyltransferase III (LPS core synthesis)
   phospho-heptosyl-heptosyl-kdo2-lipidA + ADP-L-glycero-D-manno-heptose → heptosyl-phospho-heptosyl-heptosyl-kdo2-lipidA + ADP  (cytosol_0)
   Genes: unknown gene

307. LPS heptose kinase II (LPS core synthesis)
   heptosyl-phospho-heptosyl-heptosyl-kdo2-lipidA + ATP → phospho-heptosyl-phospho-heptosyl-heptosyl-kdo2-lipidA + ADP + H+  (cytosol_0)
   Genes: unknown gene

308. 3-deoxy-D-manno-octulosonic acid transferase III (LPS core biosynthesis)
   CMP-KDO + phospho-heptosyl-phospho-heptosyl-heptosyl-kdo2-lipidA → kdo-phospho-heptosyl-phospho-heptosyl-heptosyl-kdo2-lipidA + CMP + H+  (cytosol_0)
   Genes: unknown gene

309. rhamnosyltransferase I (LPS core biosynthesis)
   kdo-phospho-heptosyl-phospho-heptosyl-heptosyl-kdo2-lipidA + dTDP-rhamnose + 4 H+ → dTDP + inner core oligosaccharide lipid A  (cytosol_0)
   Genes: unknown gene

310. glucosyltransferase I (LPS core synthesis)
   UDP-glucose + inner core oligosaccharide lipid A → UDP + glucosyl-inner core oligosaccharide lipid A + 4 H+  (cytosol_0)
   Genes: unknown gene

311. galactosyltransferase I (LPS core synthesis)
   glucosyl-inner core oligosaccharide lipid A + UDP-glucose → UDP + galactosyl-glucosyl-inner core oligosaccharide lipid A  (cytosol_0)
   Genes: unknown gene

312. glucosyltransferase II (LPS core synthesis)
   galactosyl-glucosyl-inner core oligosaccharide lipid A + UDP-glucose → glucosyl-galactosyl-glucosyl-inner core oligosaccharide lipid A + UDP  (cytosol_0)
   Genes: unknown gene

313. glucosyltransferase III (LPS core synthesis)
   UDP-glucose + glucosyl-galactosyl-glucosyl-inner core oligosaccharide lipid A → UDP + glucosyl-glucosyl-galactosyl-glucosyl-inner core oligosaccharide lipid A  (cytosol_0)
   Genes: unknown gene

314. heptosyltransferase IV (LPS core synthesis)
   glucosyl-glucosyl-galactosyl-glucosyl-inner core oligosaccharide lipid A + ADP-L-glycero-D-manno-heptose → ADP + core oligosaccharide lipid A  (cytosol_0)
   Genes: unknown gene

315. Biotin synthase, EC 2.8.1.6
   S-Adenosyl-L-methionine + S + Dethiobiotin → L-Methionine + H+ + BIOT + 5'-Deoxyadenosine  (cytosol_0)
   Genes: fig|1235803.3.peg.3664

316. S Adenosyl L methionine tRNA uridine 3 3 amino 3 carboxypropyltransferase, EC 2.5.1.25
   S-Adenosyl-L-methionine + tRNA uridine ⇌ 2 H+ + 5-Methylthioadenosine + tRNA 3-(3-amino-3-carboxypropyl)-uridine  (cytosol_0)
   Genes: fig|1235803.3.peg.3047

317. NADH dehydrogenase (menaquinone-8 & 0 protons), EC 1.6.5.3
   NADH + H+ + Menaquinone 8 → NAD + Menaquinol 8  (cytosol_0)
   Genes: fig|1235803.3.peg.887

318. fumarate reductase, EC 1.3.99.1
   Fumarate + Menaquinol 8 ⇌ Succinate + Menaquinone 8  (cytosol_0)
   Genes: fig|1235803.3.peg.1786 or (fig|1235803.3.peg.1786 and fig|1235803.3.peg.1785)

319. fumarate reductase, EC 1.3.99.1
   Fumarate + 2-Demethylmenaquinol 8 ⇌ Succinate + 2-Demethylmenaquinone 8  (cytosol_0)
   Genes: fig|1235803.3.peg.1786 or (fig|1235803.3.peg.1786 and fig|1235803.3.peg.1785)

320. quinone reductase, EC 1.6.5.2, 1.6.5.3
   NADH + H+ + 2-Demethylmenaquinone 8 → NAD + 2-Demethylmenaquinol 8  (cytosol_0)
   Genes: fig|1235803.3.peg.887

321. S-adenosylmethione:2-demethylmenaquinone methyltransferase
   S-Adenosyl-L-methionine + 2-Demethylmenaquinone 8 → S-Adenosyl-homocysteine + H+ + Menaquinone 8  (cytosol_0)
   Genes: unknown gene

322. S Adenosyl L methionine unsaturated phospholipid methyltransferase methenylating, EC 2.1.1.16
   S-Adenosyl-L-methionine + Phospholipid olefinic fatty acid ⇌ S-Adenosyl-homocysteine + H+ + Phospholipid methylene fatty acid  (cytosol_0)
   Genes: fig|1235803.3.peg.632

323. S-adenosylmethione:2-demthylmenaquinone methyltransferase (menaquinone 7)
   S-Adenosyl-homocysteine + H+ + Menaquinone 7 → S-Adenosyl-L-methionine + 2dmmq7  (cytosol_0)
   Genes: unknown gene

324. 1 4 dihydroxy 2 naphthoate octaprenyltransferase
   CO2 + H+ + NADH + PPi + 2dmmq7 → 1-4-Dihydroxy-2-naphthoate + all-trans-Heptaprenyl diphosphate + NAD  (cytosol_0)
   Genes: unknown gene

325. rxn12008, EC 2.5.1.-
   Isopentenyldiphosphate + all-trans-Heptaprenyl diphosphate → Farnesylfarnesylgeraniol + H+ + PPi  (cytosol_0)
   Genes: unknown gene